Purine metabolism in an organism or community that the file does not name
Subsystem of SRR9220019.asm1 (Gibbons-Lab/2021_microbiome_course_data), a genome-scale metabolic model of an organism or community that the file does not name. It holds 11 reactions and 10 genes.
The model file names no subsystems; reactions are grouped by the subsystem or pathway that their identifiers have in BiGG, VMH, KEGG or MetaCyc, so a group may be only a fragment of its pathway.

- DGDP + H+ + Phosphoenolpyruvate → DGTP + Pyruvate in the cytosol. DGTP:pyruvate 2-O-phosphotransferase, cytosol (EC 2.7.1.40), encoded by k141_37_114 or k141_37_294. Rhea 30791, 30792; KEGG R01858; MetaNetX MNXR95613.
- Allantoin [extracellular space] + H+ [extracellular space] → Allantoin [cytosol] + H+ [cytosol]. Allantoin transport in via proton symport, encoded by k141_90_19. MetaNetX MNXR95770.
- ATP + Reduced FMN → DATP + FMN C17H19N4O9P + H2O in the cytosol. ANTDR, encoded by k141_40_142.
- ATP + Deoxyguanosine → ADP + DGMP + H+ in the cytosol. Deoxyguanosine kinase (EC 2.7.1.113, 2.7.1.145, 2.7.1.74), encoded by k141_80_20. Rhea 19201, 19202; KEGG R01967; MetaNetX MNXR97323.
- ATP + GTP + 6 H+ → AMP + PppGpp in the cytosol. GDPDPKE, encoded by k141_80_18.
- H2O + PppGpp → 8 H+ + Phosphate + Guanosine 3',5'-bis(diphosphate) in the cytosol. GDTPR, encoded by k141_29_274.
- H2O + PppGpp → GTP + 7 H+ + Diphosphate in the cytosol. PPGPPDPE, encoded by k141_80_18.
- Guanosine + H2O → Guanine + D-Ribose in the cytosol. Ribosylpyrimidine nucleosidase (EC 3.2.2.1, 3.2.2.8), encoded by k141_29_90 or k141_95_90. Rhea 30771, 30772; KEGG R01677; MetaNetX MNXR100392.
- ATP + IDP ⇌ ADP + ITP in the cytosol. Nucleoside diphosphate kinase  ATPIDP (EC 2.7.4.6), encoded by k141_29_294. Rhea 30347, 30348; KEGG R00722; MetaNetX MNXR101941.
- Reduced FMN + GTP → DGTP + FMN C17H19N4O9P + H2O in the cytosol. RNTR2_2, encoded by k141_40_142.
- DADP + H+ + Phosphoenolpyruvate → DATP + Pyruvate in the cytosol. DATP:pyruvate O2-phosphotransferase Purine metabolism EC:2.7.1.40, encoded by k141_37_294. Rhea 30727, 30728; KEGG R01138; MetaNetX MNXR97145.

Genes: k141_37_114, k141_37_294, k141_90_19, k141_40_142, k141_80_20, k141_80_18, k141_29_274, k141_29_90, k141_95_90, k141_29_294